ecMouseGEM_batch (ecModels, model): Drug metabolism (part 4 of 6)
Organism: an organism that the file does not name
1039 reactions and 52 genes.

reaction | equation | compartment | EC | gene rule | PMID
oxidation of pitavastatin to pitavastatin-M13 in hepatocytes (No3) | 0.00010808 prot_P56656 [cytosol] + pmet_MA-R12815 [endoplasmic reticulum] → H2O2 [endoplasmic reticulum] + NADP+ [endoplasmic reticulum] + pitavastatin-M13 [endoplasmic reticulum] | several | - | Cyp2c39 | -
oxidation of pitavastatin to pitavastatin-M3 in hepatocytes (No1) | O2 [endoplasmic reticulum] + pitavastatin [endoplasmic reticulum] + 2.1701e-06 prot_Q64464 [cytosol] → 2 H2O [endoplasmic reticulum] + pitavastatin-M3 [endoplasmic reticulum] | several | - | Cyp3a13 | -
PTVSTM3itr (reversible) | pitavastatin-M3 [endoplasmic reticulum] → pitavastatin-M3 [cytosol] | several | - | - | -
PTVSTM3itr | pitavastatin-M3 [cytosol] → pitavastatin-M3 [endoplasmic reticulum] | several | - | - | -
efflux of pitavastatin-M3 into bile (No1) | ATP [cytosol] + H2O [cytosol] + pitavastatin-M3 [cytosol] + 5.2214e-06 prot_Q7TMS5 [cytosol] → ADP [cytosol] + H+ [cytosol] + Pi [cytosol] + pitavastatin-M3 [extracellular] | several | - | Abcg2 | -
glucuronidation of pitavastatin in hepatocytes (No2) | 0.0034722 prot_P70691 [cytosol] + pmet_MA-R12812 [endoplasmic reticulum] → 2 UDP [endoplasmic reticulum] + pitavastatin-glucuronide [endoplasmic reticulum] | several | - | Ugt1a2 | -
oxidation of fluvastatin to 5-hydroxy-fluvastatin in hepatocytes (arm) | H+ + NADPH + O2 + fluvastatin → pmet_MA-R12414 | endoplasmic reticulum | - | Cyp2c29 or Cyp2c38 or Cyp2c39 or Cyp2c65 or Cyp2d22 or Cyp3a13 | -
oxidation of fluvastatin to 5-hydroxy-fluvastatin in hepatocytes (No1) | 0.00010808 prot_Q64458 [cytosol] + pmet_MA-R12414 [endoplasmic reticulum] → H2O [endoplasmic reticulum] + NADP+ [endoplasmic reticulum] + 5-hydroxy-fluvastatin [endoplasmic reticulum] | several | - | Cyp2c29 | -
glucuronidation of 5-hydroxy-fluvastatin | UDP-glucuronate + 5-hydroxy-fluvastatin → H+ + UDP + 5-hydroxy-fluvastatin-glucuronide | endoplasmic reticulum | - | - | -
5OHFVSGLUitr (reversible) | 5-hydroxy-fluvastatin-glucuronide [endoplasmic reticulum] → 5-hydroxy-fluvastatin-glucuronide [cytosol] | several | - | - | -
exit of 5-hydroxy-fluvastatin-glucuronide into hepatic vein for excretion in urine | 5-hydroxy-fluvastatin-glucuronide [cytosol] → 5-hydroxy-fluvastatin-glucuronide [extracellular] | several | - | - | -
exit of 5-hydroxy-fluvastatin-glucuronide into hepatic vein for excretion in urine (reversible) | 5-hydroxy-fluvastatin-glucuronide [extracellular] → 5-hydroxy-fluvastatin-glucuronide [cytosol] | several | - | - | -
5OHFVSGLUitr | 5-hydroxy-fluvastatin-glucuronide [cytosol] → 5-hydroxy-fluvastatin-glucuronide [endoplasmic reticulum] | several | - | - | -
glucuronidation of 6-hydroxy-fluvastatin | UDP-glucuronate + 5-hydroxy-fluvastatin → H+ + UDP + 6-hydroxy-fluvastatin-glucuronide | endoplasmic reticulum | - | - | -
6OHFVSGLUitr (reversible) | 6-hydroxy-fluvastatin-glucuronide [endoplasmic reticulum] → 6-hydroxy-fluvastatin-glucuronide [cytosol] | several | - | - | -
exit of 6-hydroxy-fluvastatin-glucuronide into hepatic vein for excretion in urine | 6-hydroxy-fluvastatin-glucuronide [cytosol] → 6-hydroxy-fluvastatin-glucuronide [extracellular] | several | - | - | -
exit of 6-hydroxy-fluvastatin-glucuronide into hepatic vein for excretion in urine (reversible) | 6-hydroxy-fluvastatin-glucuronide [extracellular] → 6-hydroxy-fluvastatin-glucuronide [cytosol] | several | - | - | -
6OHFVSGLUitr | 6-hydroxy-fluvastatin-glucuronide [cytosol] → 6-hydroxy-fluvastatin-glucuronide [endoplasmic reticulum] | several | - | - | -
5OHFVSitr | 5-hydroxy-fluvastatin [endoplasmic reticulum] → 5-hydroxy-fluvastatin [cytosol] | several | - | - | -
efflux of 5-hydroxy-fluvastatin into bile for excretion into faeces | ATP [cytosol] + H2O [cytosol] + 5-hydroxy-fluvastatin [cytosol] → ADP [cytosol] + H+ [cytosol] + Pi [cytosol] + 5-hydroxy-fluvastatin [extracellular] | several | - | - | -
5OHFVSitr (reversible) | 5-hydroxy-fluvastatin [cytosol] → 5-hydroxy-fluvastatin [endoplasmic reticulum] | several | - | - | -
oxidation of fluvastatin to 5-hydroxy-fluvastatin in hepatocytes (No2) | 0.00010808 prot_P56655 [cytosol] + pmet_MA-R12414 [endoplasmic reticulum] → H2O [endoplasmic reticulum] + NADP+ [endoplasmic reticulum] + 5-hydroxy-fluvastatin [endoplasmic reticulum] | several | - | Cyp2c38 | -
oxidation of fluvastatin to 5-hydroxy-fluvastatin in hepatocytes (No3) | 0.00010808 prot_P56656 [cytosol] + pmet_MA-R12414 [endoplasmic reticulum] → H2O [endoplasmic reticulum] + NADP+ [endoplasmic reticulum] + 5-hydroxy-fluvastatin [endoplasmic reticulum] | several | - | Cyp2c39 | -
oxidation of fluvastatin to 5-hydroxy-fluvastatin in hepatocytes (No4) | 0.00010808 prot_Q64464 [cytosol] + pmet_MA-R12414 [endoplasmic reticulum] → H2O [endoplasmic reticulum] + NADP+ [endoplasmic reticulum] + 5-hydroxy-fluvastatin [endoplasmic reticulum] | several | - | - | -
oxidation of fluvastatin to 6-hydroxy-fluvastatin in hepatocytes (arm) | H+ + NADPH + O2 + fluvastatin → pmet_MA-R12446 | endoplasmic reticulum | - | Cyp2c29 or Cyp2c38 or Cyp2c39 | -
oxidation of fluvastatin to 6-hydroxy-fluvastatin in hepatocytes (No1) | 0.00010808 prot_Q64458 [cytosol] + pmet_MA-R12446 [endoplasmic reticulum] → H2O [endoplasmic reticulum] + NADP+ [endoplasmic reticulum] + 6-hydroxy-fluvastatin [endoplasmic reticulum] | several | - | Cyp2c29 | -
6OHFVSitr (reversible) | 6-hydroxy-fluvastatin [endoplasmic reticulum] → 6-hydroxy-fluvastatin [cytosol] | several | - | - | -
efflux of 6-hydroxy-fluvastatin into bile for excretion into faeces | ATP [cytosol] + H2O [cytosol] + 6-hydroxy-fluvastatin [cytosol] → ADP [cytosol] + H+ [cytosol] + Pi [cytosol] + 6-hydroxy-fluvastatin [extracellular] | several | - | - | -
6OHFVSitr | 6-hydroxy-fluvastatin [cytosol] → 6-hydroxy-fluvastatin [endoplasmic reticulum] | several | - | - | -
oxidation of fluvastatin to 6-hydroxy-fluvastatin in hepatocytes (No2) | 0.00010808 prot_P56655 [cytosol] + pmet_MA-R12446 [endoplasmic reticulum] → H2O [endoplasmic reticulum] + NADP+ [endoplasmic reticulum] + 6-hydroxy-fluvastatin [endoplasmic reticulum] | several | - | Cyp2c38 | -
oxidation of fluvastatin to 6-hydroxy-fluvastatin in hepatocytes (No3) | 0.00010808 prot_P56656 [cytosol] + pmet_MA-R12446 [endoplasmic reticulum] → H2O [endoplasmic reticulum] + NADP+ [endoplasmic reticulum] + 6-hydroxy-fluvastatin [endoplasmic reticulum] | several | - | Cyp2c39 | -
oxidation of fluvastatin to N-desisopropyl-fluvastatin in hepatocytes (arm) | 4 H+ + NADPH + O2 + 3 SAH + fluvastatin → pmet_MA-R12564 | endoplasmic reticulum | - | Cyp2c29 or Cyp2c38 or Cyp2c39 | -
oxidation of fluvastatin to N-desisopropyl-fluvastatin in hepatocytes (No1) | 0.00010808 prot_Q64458 [cytosol] + pmet_MA-R12564 [endoplasmic reticulum] → H2O2 [endoplasmic reticulum] + NADP+ [endoplasmic reticulum] + 3 SAM [endoplasmic reticulum] + N-desisopropyl-fluvastatin [endoplasmic reticulum] | several | - | Cyp2c29 | -
DESFVSitr (reversible) | N-desisopropyl-fluvastatin [endoplasmic reticulum] → N-desisopropyl-fluvastatin [cytosol] | several | - | - | -
efflux of N-desisopropyl-fluvastatin into bile for excretion into faeces | ATP [cytosol] + H2O [cytosol] + N-desisopropyl-fluvastatin [cytosol] → ADP [cytosol] + H+ [cytosol] + Pi [cytosol] + N-desisopropyl-fluvastatin [extracellular] | several | - | - | -
DESFVSitr | N-desisopropyl-fluvastatin [cytosol] → N-desisopropyl-fluvastatin [endoplasmic reticulum] | several | - | - | -
oxidation of fluvastatin to N-desisopropyl-fluvastatin in hepatocytes (No2) | 0.00010808 prot_P56655 [cytosol] + pmet_MA-R12564 [endoplasmic reticulum] → H2O2 [endoplasmic reticulum] + NADP+ [endoplasmic reticulum] + 3 SAM [endoplasmic reticulum] + N-desisopropyl-fluvastatin [endoplasmic reticulum] | several | - | Cyp2c38 | -
oxidation of fluvastatin to N-desisopropyl-fluvastatin in hepatocytes (No3) | 0.00010808 prot_P56656 [cytosol] + pmet_MA-R12564 [endoplasmic reticulum] → H2O2 [endoplasmic reticulum] + NADP+ [endoplasmic reticulum] + 3 SAM [endoplasmic reticulum] + N-desisopropyl-fluvastatin [endoplasmic reticulum] | several | - | Cyp2c39 | -
TLACFVSitr | trans-lactone-fluvastatin [endoplasmic reticulum] → trans-lactone-fluvastatin [cytosol] | several | - | - | -
exit of trans-lactone-fluvastatin into hepatic vein for excretion in urine | trans-lactone-fluvastatin [cytosol] → trans-lactone-fluvastatin [extracellular] | several | - | - | -
exit of trans-lactone-fluvastatin into hepatic vein for excretion in urine (reversible) | trans-lactone-fluvastatin [extracellular] → trans-lactone-fluvastatin [cytosol] | several | - | - | -
TLACFVSitr (reversible) | trans-lactone-fluvastatin [cytosol] → trans-lactone-fluvastatin [endoplasmic reticulum] | several | - | - | -
formation of deoxy-fluvastatin-dinor (arm) | CoA + H2O + NAD+ + fluvastatin → pmet_MA-R12562 | peroxisome | - | Acaa1a or Acaa1b or Acox1 or Ehhadh or Hsd17b4 | -
formation of deoxy-fluvastatin-dinor (No1) | 1.8769e-05 prot_Q921H8 [cytosol] + pmet_MA-R12562 [peroxisome] → acetyl-CoA [peroxisome] + H+ [peroxisome] + H2O2 [peroxisome] + NADH [peroxisome] + deoxy-fluvastatin-dinor [peroxisome] | several | - | Acaa1a | -
DEOXFVSitx (reversible) | deoxy-fluvastatin-dinor [peroxisome] → deoxy-fluvastatin-dinor [cytosol] | several | - | - | -
exit of deoxy-fluvastatin-dinor into hepatic vein for excretion in urine | deoxy-fluvastatin-dinor [cytosol] → deoxy-fluvastatin-dinor [extracellular] | several | - | - | -
exit of deoxy-fluvastatin-dinor into hepatic vein for excretion in urine (reversible) | deoxy-fluvastatin-dinor [extracellular] → deoxy-fluvastatin-dinor [cytosol] | several | - | - | -
DEOXFVSitx | deoxy-fluvastatin-dinor [cytosol] → deoxy-fluvastatin-dinor [peroxisome] | several | - | - | -
formation of deoxy-fluvastatin-dinor (No2) | 1.8769e-05 prot_Q8VCH0 [cytosol] + pmet_MA-R12562 [peroxisome] → acetyl-CoA [peroxisome] + H+ [peroxisome] + H2O2 [peroxisome] + NADH [peroxisome] + deoxy-fluvastatin-dinor [peroxisome] | several | - | Acaa1b | -
formation of deoxy-fluvastatin-dinor (No3) | 8.0051e-05 prot_Q9R0H0 [cytosol] + pmet_MA-R12562 [peroxisome] → acetyl-CoA [peroxisome] + H+ [peroxisome] + H2O2 [peroxisome] + NADH [peroxisome] + deoxy-fluvastatin-dinor [peroxisome] | several | - | Acox1 | -
formation of deoxy-fluvastatin-dinor (No4) | 1.5288e-07 prot_Q9DBM2 [cytosol] + pmet_MA-R12562 [peroxisome] → acetyl-CoA [peroxisome] + H+ [peroxisome] + H2O2 [peroxisome] + NADH [peroxisome] + deoxy-fluvastatin-dinor [peroxisome] | several | - | Ehhadh | -
formation of deoxy-fluvastatin-dinor (No5) | 1.4172e-06 prot_P51660 [cytosol] + pmet_MA-R12562 [peroxisome] → acetyl-CoA [peroxisome] + H+ [peroxisome] + H2O2 [peroxisome] + NADH [peroxisome] + deoxy-fluvastatin-dinor [peroxisome] | several | - | Hsd17b4 | -
demethylation of cerivastatin to M1 in hepatocytes (No1) | 2 H+ [endoplasmic reticulum] + NADPH [endoplasmic reticulum] + O2 [endoplasmic reticulum] + SAH [endoplasmic reticulum] + cerivastatin [endoplasmic reticulum] + 0.00010808 prot_Q64464 [cytosol] → H2O2 [endoplasmic reticulum] + NADP+ [endoplasmic reticulum] + SAM [endoplasmic reticulum] + cerivastatin-M1 [endoplasmic reticulum] | several | - | Cyp3a13 | -
hydroxylation of cerivastatin-M1 to M24 in hepatocytes (No1) | H+ [endoplasmic reticulum] + NADPH [endoplasmic reticulum] + O2 [endoplasmic reticulum] + cerivastatin-M1 [endoplasmic reticulum] + 0.00010808 prot_Q64464 [cytosol] → H2O [endoplasmic reticulum] + NADP+ [endoplasmic reticulum] + cerivastatin-M24 [endoplasmic reticulum] | several | - | Cyp3a13 | -
glucuronidation of cerivastatin-M1 (arm) | UDP-glucuronate + cerivastatin-M1 → pmet_MA-R12557 | endoplasmic reticulum | - | Ugt1a1 or Ugt1a2 | -
glucuronidation of cerivastatin-M1 (No1) | 0.0034722 prot_Q63886 [cytosol] + pmet_MA-R12557 [endoplasmic reticulum] → H+ [endoplasmic reticulum] + UDP [endoplasmic reticulum] + cerivastatin-M1-glucuronide [endoplasmic reticulum] | several | - | Ugt1a1 | -
spontaneous conversion of glucuronide to cerivastatin-M22 in hepatocytes | SAM + cerivastatin-M1-glucuronide → glucuronate + H+ + SAH + cerivastatin-M22 | endoplasmic reticulum | - | - | -
CRVSM22itr | cerivastatin-M22 [endoplasmic reticulum] → cerivastatin-M22 [cytosol] | several | - | - | -
de-lactonization of cerivastatin-M22 to cerivastatin-M1 in hepatocytes | H+ + H2O + SAH + cerivastatin-M22 → SAM + cerivastatin-M1 | cytosol | - | - | -
exit of cerivastatin-M1 into hepatic vein | cerivastatin-M1 [cytosol] → cerivastatin-M1 [extracellular] | several | - | - | -
exit of cerivastatin-M1 into hepatic vein (reversible) | cerivastatin-M1 [extracellular] → cerivastatin-M1 [cytosol] | several | - | - | -
efflux of cerivastatin-M1 into bile (No1) | ATP [cytosol] + H2O [cytosol] + cerivastatin-M1 [cytosol] + 5.2214e-06 prot_Q7TMS5 [cytosol] → ADP [cytosol] + H+ [cytosol] + Pi [cytosol] + cerivastatin-M1 [extracellular] | several | - | Abcg2 | -
CRVSM22itr (reversible) | cerivastatin-M22 [cytosol] → cerivastatin-M22 [endoplasmic reticulum] | several | - | - | -
beta-glucuronidase of cerivastatin-M1-glucuronide to M1 form (No1) | H2O [endoplasmic reticulum] + cerivastatin-M1-glucuronide [endoplasmic reticulum] + 1.3889e-06 prot_P12265 [cytosol] → glucuronate [endoplasmic reticulum] + cerivastatin-M1 [endoplasmic reticulum] | several | - | Gusb | -
glucuronidation of cerivastatin-M1 (No2) | 0.0034722 prot_P70691 [cytosol] + pmet_MA-R12557 [endoplasmic reticulum] → H+ [endoplasmic reticulum] + UDP [endoplasmic reticulum] + cerivastatin-M1-glucuronide [endoplasmic reticulum] | several | - | Ugt1a2 | -
oxidation of atorvastatin acid to 2-hydroxy-atorvastatin-acid in hepatocytes (No1) | H+ [endoplasmic reticulum] + NADPH [endoplasmic reticulum] + O2 [endoplasmic reticulum] + atorvastatin-acid [endoplasmic reticulum] + 0.00010808 prot_Q64464 [cytosol] → H2O [endoplasmic reticulum] + NADP+ [endoplasmic reticulum] + 2-hydroxy-atorvastatin-acid / ortho-hydroxy-atorvastatin acid [endoplasmic reticulum] | several | - | Cyp3a13 | -
oxidation of atorvastatin acid to 4-hydroxy-atorvastatin-acid in hepatocytes (No1) | H+ [endoplasmic reticulum] + NADPH [endoplasmic reticulum] + O2 [endoplasmic reticulum] + atorvastatin-acid [endoplasmic reticulum] + 0.00010808 prot_Q64464 [cytosol] → H2O [endoplasmic reticulum] + NADP+ [endoplasmic reticulum] + 4-hydroxy-atorvastatin-acid / para-hydroxy-atorvastatin acid [endoplasmic reticulum] | several | - | Cyp3a13 | -
4HATVACIDitr | 4-hydroxy-atorvastatin-acid / para-hydroxy-atorvastatin acid [endoplasmic reticulum] → 4-hydroxy-atorvastatin-acid / para-hydroxy-atorvastatin acid [cytosol] | several | - | - | -
4HATVACIDitr (reversible) | 4-hydroxy-atorvastatin-acid / para-hydroxy-atorvastatin acid [cytosol] → 4-hydroxy-atorvastatin-acid / para-hydroxy-atorvastatin acid [endoplasmic reticulum] | several | - | - | -
efflux of 4-hydroxy-atorvastatin-acid into bile (arm) | ATP + H2O + 4-hydroxy-atorvastatin-acid / para-hydroxy-atorvastatin acid → pmet_MA-R12394 | cytosol | - | Abcb1a or Abcc2 | -
efflux of 4-hydroxy-atorvastatin-acid into bile (No1) | 5.2214e-06 prot_P21447 [cytosol] + pmet_MA-R12394 [cytosol] → ADP [cytosol] + H+ [cytosol] + Pi [cytosol] + 4-hydroxy-atorvastatin-acid / para-hydroxy-atorvastatin acid [extracellular] | several | - | Abcb1a | -
efflux of 4-hydroxy-atorvastatin-acid into bile (No2) | 5.2214e-06 prot_Q8VI47 [cytosol] + pmet_MA-R12394 [cytosol] → ADP [cytosol] + H+ [cytosol] + Pi [cytosol] + 4-hydroxy-atorvastatin-acid / para-hydroxy-atorvastatin acid [extracellular] | several | - | Abcc2 | -
glucuronidation of atorvastatin to atorvastatin acyl glucuronide (G2) in hepatocytes (arm) | UDP-glucuronate + atorvastatin-acid → pmet_MA-R12515 | endoplasmic reticulum | - | Ugt1a1 or Ugt1a2 or Ugt1a5 or Ugt1a9 or Ugt2b1 | -
glucuronidation of atorvastatin to atorvastatin acyl glucuronide (G2) in hepatocytes (No1) | 0.0034722 prot_Q63886 [cytosol] + pmet_MA-R12515 [endoplasmic reticulum] → UDP [endoplasmic reticulum] + atorvastatin-acyl-glucuronide / G2 [endoplasmic reticulum] | several | - | Ugt1a1 | -
spontaneous conversion of glucuronide (G2) to lactone form of atorvastatin | atorvastatin-acyl-glucuronide / G2 → glucuronate + atorvastatin-lactone | endoplasmic reticulum | - | - | -
oxidation of atorvastatin lactone to 2-hydroxy-atorvastatin-lactone in hepatocytes (No1) | H+ [endoplasmic reticulum] + NADPH [endoplasmic reticulum] + O2 [endoplasmic reticulum] + atorvastatin-lactone [endoplasmic reticulum] + 0.00010808 prot_Q64464 [cytosol] → H2O [endoplasmic reticulum] + NADP+ [endoplasmic reticulum] + 2-hydroxy-atorvastatin-lactone / ortho-hydroxy-atorvastatin lactone [endoplasmic reticulum] | several | - | Cyp3a13 | -
glucuronidation of 2-hydroxy-atorvastatin-lactone in hepatocytes (No1) | UDP-glucuronate [endoplasmic reticulum] + 2-hydroxy-atorvastatin-lactone / ortho-hydroxy-atorvastatin lactone [endoplasmic reticulum] + 0.0034722 prot_P70691 [cytosol] → H+ [endoplasmic reticulum] + UDP [endoplasmic reticulum] + 2-hydroxy-atorvastatin-lactone-glucuronide [endoplasmic reticulum] | several | - | Ugt1a2 | -
2HATVLACGLUCitr | 2-hydroxy-atorvastatin-lactone-glucuronide [endoplasmic reticulum] → 2-hydroxy-atorvastatin-lactone-glucuronide [cytosol] | several | - | - | -
2HATVLACGLUCitr (reversible) | 2-hydroxy-atorvastatin-lactone-glucuronide [cytosol] → 2-hydroxy-atorvastatin-lactone-glucuronide [endoplasmic reticulum] | several | - | - | -
efflux of 2-hydroxy-atorvastatin-lactone-glucuronide into bile (arm) | ATP + H2O + 2-hydroxy-atorvastatin-lactone-glucuronide → pmet_MA-R12348 | cytosol | - | Abcb1a or Abcc2 | -
efflux of 2-hydroxy-atorvastatin-lactone-glucuronide into bile (No1) | 5.2214e-06 prot_P21447 [cytosol] + pmet_MA-R12348 [cytosol] → ADP [cytosol] + H+ [cytosol] + Pi [cytosol] + 2-hydroxy-atorvastatin-lactone-glucuronide [extracellular] | several | - | Abcb1a | -
efflux of 2-hydroxy-atorvastatin-lactone-glucuronide into bile (No2) | 5.2214e-06 prot_Q8VI47 [cytosol] + pmet_MA-R12348 [cytosol] → ADP [cytosol] + H+ [cytosol] + Pi [cytosol] + 2-hydroxy-atorvastatin-lactone-glucuronide [extracellular] | several | - | Abcc2 | -
oxidation of atorvastatin lactone to 4-hydroxy-atorvastatin-lactone in hepatocytes (No1) | H+ [endoplasmic reticulum] + NADPH [endoplasmic reticulum] + O2 [endoplasmic reticulum] + atorvastatin-lactone [endoplasmic reticulum] + 0.00010808 prot_Q64464 [cytosol] → H2O [endoplasmic reticulum] + NADP+ [endoplasmic reticulum] + 4-hydroxy-atorvastatin-lactone / para-hydroxy-atorvastatin lactone [endoplasmic reticulum] | several | - | Cyp3a13 | -
glucuronidation of atorvastatin lactone to atorvastain lactone ether glucuronide (G3) in hepatocytes (arm) | UDP-glucuronate + atorvastatin-lactone → pmet_MA-R12517 | endoplasmic reticulum | - | Ugt1a1 or Ugt1a2 or Ugt1a5 or Ugt1a9 or Ugt2b1 | -
glucuronidation of atorvastatin lactone to atorvastain lactone ether glucuronide (G3) in hepatocytes (No1) | 0.0034722 prot_Q63886 [cytosol] + pmet_MA-R12517 [endoplasmic reticulum] → H+ [endoplasmic reticulum] + UDP [endoplasmic reticulum] + atorvastatin-lactone-ether-glucuronide / G3 [endoplasmic reticulum] | several | - | Ugt1a1 | -
spontaneous conversion of atorvastain lactone ether glucuronide (G3) to atorvastatin-lactone in hepatocytes | H2O + atorvastatin-lactone-ether-glucuronide / G3 → glucuronate + atorvastatin-lactone | endoplasmic reticulum | - | - | -
glucuronidation of atorvastatin lactone to atorvastain lactone ether glucuronide (G3) in hepatocytes (No2) | 0.0034722 prot_P70691 [cytosol] + pmet_MA-R12517 [endoplasmic reticulum] → H+ [endoplasmic reticulum] + UDP [endoplasmic reticulum] + atorvastatin-lactone-ether-glucuronide / G3 [endoplasmic reticulum] | several | - | Ugt1a2 | -
glucuronidation of atorvastatin lactone to atorvastain lactone ether glucuronide (G3) in hepatocytes (No3) | 0.0034722 prot_Q62452 [cytosol] + pmet_MA-R12517 [endoplasmic reticulum] → H+ [endoplasmic reticulum] + UDP [endoplasmic reticulum] + atorvastatin-lactone-ether-glucuronide / G3 [endoplasmic reticulum] | several | - | Ugt1a9 | -
glucuronidation of atorvastatin to atorvastatin acyl glucuronide (G2) in hepatocytes (No2) | 0.0034722 prot_P70691 [cytosol] + pmet_MA-R12515 [endoplasmic reticulum] → UDP [endoplasmic reticulum] + atorvastatin-acyl-glucuronide / G2 [endoplasmic reticulum] | several | - | Ugt1a2 | -
glucuronidation of atorvastatin to atorvastatin acyl glucuronide (G2) in hepatocytes (No3) | 0.0034722 prot_Q62452 [cytosol] + pmet_MA-R12515 [endoplasmic reticulum] → UDP [endoplasmic reticulum] + atorvastatin-acyl-glucuronide / G2 [endoplasmic reticulum] | several | - | Ugt1a9 | -
glucuronidation of atorvastatin to atorvastatin ether glucuronide (G1) in hepatocytes (arm) | 2 UDP-glucuronate + atorvastatin-acid → pmet_MA-R12516 | endoplasmic reticulum | - | Ugt1a2 or Ugt1a5 or Ugt1a7c | -
glucuronidation of atorvastatin to atorvastatin ether glucuronide (G1) in hepatocytes (No1) | 0.0034722 prot_P70691 [cytosol] + pmet_MA-R12516 [endoplasmic reticulum] → 2 H+ [endoplasmic reticulum] + 2 UDP [endoplasmic reticulum] + atorvastatin-ether-glucuronide -G1 [endoplasmic reticulum] | several | - | Ugt1a2 | -
spontaneous conversion of atorvastatin ether glucuronide (G1) to atorvastatin-acid | 2 H2O + atorvastatin-ether-glucuronide -G1 → 2 glucuronate + atorvastatin-acid | endoplasmic reticulum | - | - | -
glucuronidation of atorvastatin to atorvastatin ether glucuronide (G1) in hepatocytes (No2) | 0.0034722 prot_Q6ZQM8 [cytosol] + pmet_MA-R12516 [endoplasmic reticulum] → 2 H+ [endoplasmic reticulum] + 2 UDP [endoplasmic reticulum] + atorvastatin-ether-glucuronide -G1 [endoplasmic reticulum] | several | - | Ugt1a7c | -
efflux of atorvastatin lactone by P-gp from the enterocytes into lumen (No1) | ATP [cytosol] + H2O [cytosol] + atorvastatin-lactone [cytosol] + 5.2214e-06 prot_P21447 [cytosol] → ADP [cytosol] + H+ [cytosol] + Pi [cytosol] + atorvastatin-lactone [extracellular] | several | - | Abcb1a | -
efflux of 4-hydroxy-atorvastatin-lactone into bile (arm) | ATP + H2O + 4-hydroxy-atorvastatin-lactone / para-hydroxy-atorvastatin lactone → pmet_MA-R12399 | cytosol | - | Abcb1a or Abcc2 | -
efflux of 4-hydroxy-atorvastatin-lactone into bile (No1) | 5.2214e-06 prot_P21447 [cytosol] + pmet_MA-R12399 [cytosol] → ADP [cytosol] + H+ [cytosol] + Pi [cytosol] + 4-hydroxy-atorvastatin-lactone / para-hydroxy-atorvastatin lactone [extracellular] | several | - | Abcb1a | -
efflux of 4-hydroxy-atorvastatin-lactone into bile (No2) | 5.2214e-06 prot_Q8VI47 [cytosol] + pmet_MA-R12399 [cytosol] → ADP [cytosol] + H+ [cytosol] + Pi [cytosol] + 4-hydroxy-atorvastatin-lactone / para-hydroxy-atorvastatin lactone [extracellular] | several | - | Abcc2 | -
efflux of 2-hydroxy-atorvastatin-lactone into bile (arm) | ATP + H2O + 2-hydroxy-atorvastatin-lactone / ortho-hydroxy-atorvastatin lactone → pmet_MA-R12350 | cytosol | - | Abcb1a or Abcc2 | -
efflux of 2-hydroxy-atorvastatin-lactone into bile (No1) | 5.2214e-06 prot_P21447 [cytosol] + pmet_MA-R12350 [cytosol] → ADP [cytosol] + H+ [cytosol] + Pi [cytosol] + 2-hydroxy-atorvastatin-lactone / ortho-hydroxy-atorvastatin lactone [extracellular] | several | - | Abcb1a | -
efflux of 2-hydroxy-atorvastatin-lactone into bile (No2) | 5.2214e-06 prot_Q8VI47 [cytosol] + pmet_MA-R12350 [cytosol] → ADP [cytosol] + H+ [cytosol] + Pi [cytosol] + 2-hydroxy-atorvastatin-lactone / ortho-hydroxy-atorvastatin lactone [extracellular] | several | - | Abcc2 | -
release of 2-hydroxy S-ibuprofen-glucuronide into hepatic vein | 2-hydroxy S-ibuprofen-glucuronide [cytosol] → 2-hydroxy S-ibuprofen-glucuronide [extracellular] | several | - | - | -
release of 2-hydroxy S-ibuprofen-glucuronide into hepatic vein (reversible) | 2-hydroxy S-ibuprofen-glucuronide [extracellular] → 2-hydroxy S-ibuprofen-glucuronide [cytosol] | several | - | - | -
2HIBUPGLUC_Sitr (reversible) | 2-hydroxy S-ibuprofen-glucuronide [cytosol] → 2-hydroxy S-ibuprofen-glucuronide [endoplasmic reticulum] | several | - | - | -
2HIBUPGLUC_Sitr | 2-hydroxy S-ibuprofen-glucuronide [endoplasmic reticulum] → 2-hydroxy S-ibuprofen-glucuronide [cytosol] | several | - | - | -
release of R-2-hydroxy-ibuprofen into hepatic vein | 2-hydroxy-R-ibuprofen [cytosol] → 2-hydroxy-R-ibuprofen [extracellular] | several | - | - | -
release of R-2-hydroxy-ibuprofen into hepatic vein (reversible) | 2-hydroxy-R-ibuprofen [extracellular] → 2-hydroxy-R-ibuprofen [cytosol] | several | - | - | -
2HIBUP_Ritr (reversible) | 2-hydroxy-R-ibuprofen [cytosol] → 2-hydroxy-R-ibuprofen [endoplasmic reticulum] | several | - | - | -
2HIBUP_Ritr | 2-hydroxy-R-ibuprofen [endoplasmic reticulum] → 2-hydroxy-R-ibuprofen [cytosol] | several | - | - | -
release of S-2-hydroxy-ibuprofen into hepatic vein | 2-hydroxy-S-ibuprofen [cytosol] → 2-hydroxy-S-ibuprofen [extracellular] | several | - | - | -
release of S-2-hydroxy-ibuprofen into hepatic vein (reversible) | 2-hydroxy-S-ibuprofen [extracellular] → 2-hydroxy-S-ibuprofen [cytosol] | several | - | - | -
2HIBUP_Sitr (reversible) | 2-hydroxy-S-ibuprofen [cytosol] → 2-hydroxy-S-ibuprofen [endoplasmic reticulum] | several | - | - | -
2HIBUP_Sitr | 2-hydroxy-S-ibuprofen [endoplasmic reticulum] → 2-hydroxy-S-ibuprofen [cytosol] | several | - | - | -
glucuronidation of S-2-hydroxy ibuprofen (arm) | UDP-glucuronate + 2-hydroxy-S-ibuprofen → pmet_MA-R12355 | endoplasmic reticulum | - | Ugt1a2 or Ugt1a7c or Ugt2b1 | -
glucuronidation of S-2-hydroxy ibuprofen (No1) | 0.0034722 prot_P70691 [cytosol] + pmet_MA-R12355 [endoplasmic reticulum] → UDP [endoplasmic reticulum] + 2-hydroxy S-ibuprofen-glucuronide [endoplasmic reticulum] | several | - | Ugt1a2 | -
glucuronidation of S-2-hydroxy ibuprofen (No2) | 0.0034722 prot_Q6ZQM8 [cytosol] + pmet_MA-R12355 [endoplasmic reticulum] → UDP [endoplasmic reticulum] + 2-hydroxy S-ibuprofen-glucuronide [endoplasmic reticulum] | several | - | Ugt1a7c | -
demethylation of tacrolimus to 31-O-desmethyl tacrolimus in hepatocytes | H+ + SAH + Tacrolimus → SAM + 31-DMT or M-II, 31-O-desmethyl tacrolimus | endoplasmic reticulum | - | - | -
31DMTitr | 31-DMT or M-II, 31-O-desmethyl tacrolimus [endoplasmic reticulum] → 31-DMT or M-II, 31-O-desmethyl tacrolimus [cytosol] | several | - | - | -
efflux of 31-O-desmethyl tacrolimus into intestinal lumen by ABC transporter | ATP [cytosol] + H2O [cytosol] + 31-DMT or M-II, 31-O-desmethyl tacrolimus [cytosol] → ADP [cytosol] + H+ [cytosol] + Pi [cytosol] + 31-DMT or M-II, 31-O-desmethyl tacrolimus [extracellular] | several | - | - | -
exit of 31-O-desmethyl tacrolimus into portal blood (reversible) | 31-DMT or M-II, 31-O-desmethyl tacrolimus [extracellular] → 31-DMT or M-II, 31-O-desmethyl tacrolimus [cytosol] | several | - | - | -
exit of 31-O-desmethyl tacrolimus into portal blood | 31-DMT or M-II, 31-O-desmethyl tacrolimus [cytosol] → 31-DMT or M-II, 31-O-desmethyl tacrolimus [extracellular] | several | - | - | -
31DMTitr (reversible) | 31-DMT or M-II, 31-O-desmethyl tacrolimus [cytosol] → 31-DMT or M-II, 31-O-desmethyl tacrolimus [endoplasmic reticulum] | several | - | - | -
release of 3-hydroxy S-ibuprofen-glucuronide into hepatic vein | 3-hydroxy S-ibuprofen-glucuronide [cytosol] → 3-hydroxy S-ibuprofen-glucuronide [extracellular] | several | - | - | -
release of 3-hydroxy S-ibuprofen-glucuronide into hepatic vein (reversible) | 3-hydroxy S-ibuprofen-glucuronide [extracellular] → 3-hydroxy S-ibuprofen-glucuronide [cytosol] | several | - | - | -
3HIBUPGLUC_Sitr (reversible) | 3-hydroxy S-ibuprofen-glucuronide [cytosol] → 3-hydroxy S-ibuprofen-glucuronide [endoplasmic reticulum] | several | - | - | -
3HIBUPGLUC_Sitr | 3-hydroxy S-ibuprofen-glucuronide [endoplasmic reticulum] → 3-hydroxy S-ibuprofen-glucuronide [cytosol] | several | - | - | -
release of R-3-hydroxy-ibuprofen into hepatic vein | 3-hydroxy R-ibuprofen [cytosol] → 3-hydroxy R-ibuprofen [extracellular] | several | - | - | -
release of R-3-hydroxy-ibuprofen into hepatic vein (reversible) | 3-hydroxy R-ibuprofen [extracellular] → 3-hydroxy R-ibuprofen [cytosol] | several | - | - | -
3HIBUP_Ritr (reversible) | 3-hydroxy R-ibuprofen [cytosol] → 3-hydroxy R-ibuprofen [endoplasmic reticulum] | several | - | - | -
3HIBUP_Ritr | 3-hydroxy R-ibuprofen [endoplasmic reticulum] → 3-hydroxy R-ibuprofen [cytosol] | several | - | - | -
oxidation of R-3-hydroxy ibuprofen to R-carboxy ibuprofen (arm) | O2 + 3-hydroxy R-ibuprofen → pmet_MA-R12740 | cytosol | - | Cyp2c29 or Cyp2c38 or Cyp2c39 | -
oxidation of R-3-hydroxy ibuprofen to R-carboxy ibuprofen (No1) | 2.1701e-06 prot_Q64458 + pmet_MA-R12740 → H+ + H2O + R-carboxy ibuprofen | cytosol | - | Cyp2c29 | -
release of R-carboxy ibuprofen into hepatic vein | R-carboxy ibuprofen [cytosol] → R-carboxy ibuprofen [extracellular] | several | - | - | -
release of R-carboxy ibuprofen into hepatic vein (reversible) | R-carboxy ibuprofen [extracellular] → R-carboxy ibuprofen [cytosol] | several | - | - | -
oxidation of R-3-hydroxy ibuprofen to R-carboxy ibuprofen (No2) | 2.1701e-06 prot_P56655 + pmet_MA-R12740 → H+ + H2O + R-carboxy ibuprofen | cytosol | - | Cyp2c38 | -
oxidation of R-3-hydroxy ibuprofen to R-carboxy ibuprofen (No3) | 2.1701e-06 prot_P56656 + pmet_MA-R12740 → H+ + H2O + R-carboxy ibuprofen | cytosol | - | Cyp2c39 | -
release of S-3-hydroxy-ibuprofen into hepatic vein | 3-hydroxy S-ibuprofen [cytosol] → 3-hydroxy S-ibuprofen [extracellular] | several | - | - | -
release of S-3-hydroxy-ibuprofen into hepatic vein (reversible) | 3-hydroxy S-ibuprofen [extracellular] → 3-hydroxy S-ibuprofen [cytosol] | several | - | - | -
3HIBUP_Sitr (reversible) | 3-hydroxy S-ibuprofen [cytosol] → 3-hydroxy S-ibuprofen [endoplasmic reticulum] | several | - | - | -
3HIBUP_Sitr | 3-hydroxy S-ibuprofen [endoplasmic reticulum] → 3-hydroxy S-ibuprofen [cytosol] | several | - | - | -
oxidation of S-3-hydroxy ibuprofen to S-carboxy ibuprofen (arm) | O2 + 3-hydroxy S-ibuprofen → pmet_MA-R12749 | cytosol | - | Cyp2c29 or Cyp2c38 or Cyp2c39 | -
oxidation of S-3-hydroxy ibuprofen to S-carboxy ibuprofen (No1) | 2.1701e-06 prot_Q64458 + pmet_MA-R12749 → H+ + H2O + S-carboxy ibuprofen | cytosol | - | Cyp2c29 | -
release of S-carboxy ibuprofen into hepatic vein | S-carboxy ibuprofen [cytosol] → S-carboxy ibuprofen [extracellular] | several | - | - | -
release of S-carboxy ibuprofen into hepatic vein (reversible) | S-carboxy ibuprofen [extracellular] → S-carboxy ibuprofen [cytosol] | several | - | - | -
CARIBUP_Sitr | S-carboxy ibuprofen [cytosol] → S-carboxy ibuprofen [endoplasmic reticulum] | several | - | - | -
CARIBUP_Sitr (reversible) | S-carboxy ibuprofen [endoplasmic reticulum] → S-carboxy ibuprofen [cytosol] | several | - | - | -
glucuronidation of S-carboxy ibuprofen (arm) | UDP-glucuronate + S-carboxy ibuprofen → pmet_MA-R12528 | endoplasmic reticulum | - | Ugt1a2 or Ugt1a7c or Ugt2b1 | -
glucuronidation of S-carboxy ibuprofen (No1) | 0.0034722 prot_P70691 [cytosol] + pmet_MA-R12528 [endoplasmic reticulum] → UDP [endoplasmic reticulum] + S-carboxy ibuprofen glucuronide [endoplasmic reticulum] | several | - | Ugt1a2 | -
CARIBUPGLU_Sitr (reversible) | S-carboxy ibuprofen glucuronide [endoplasmic reticulum] → S-carboxy ibuprofen glucuronide [cytosol] | several | - | - | -
release of S-carboxy ibuprofen glucuronide into hepatic vein | S-carboxy ibuprofen glucuronide [cytosol] → S-carboxy ibuprofen glucuronide [extracellular] | several | - | - | -
release of S-carboxy ibuprofen glucuronide into hepatic vein (reversible) | S-carboxy ibuprofen glucuronide [extracellular] → S-carboxy ibuprofen glucuronide [cytosol] | several | - | - | -
CARIBUPGLU_Sitr | S-carboxy ibuprofen glucuronide [cytosol] → S-carboxy ibuprofen glucuronide [endoplasmic reticulum] | several | - | - | -
glucuronidation of S-carboxy ibuprofen (No2) | 0.0034722 prot_Q6ZQM8 [cytosol] + pmet_MA-R12528 [endoplasmic reticulum] → UDP [endoplasmic reticulum] + S-carboxy ibuprofen glucuronide [endoplasmic reticulum] | several | - | Ugt1a7c | -
oxidation of S-3-hydroxy ibuprofen to S-carboxy ibuprofen (No2) | 2.1701e-06 prot_P56655 + pmet_MA-R12749 → H+ + H2O + S-carboxy ibuprofen | cytosol | - | Cyp2c38 | -
oxidation of S-3-hydroxy ibuprofen to S-carboxy ibuprofen (No3) | 2.1701e-06 prot_P56656 + pmet_MA-R12749 → H+ + H2O + S-carboxy ibuprofen | cytosol | - | Cyp2c39 | -
glucuronidation of S-3-hydroxy ibuprofen (arm) | UDP-glucuronate + 3-hydroxy S-ibuprofen → pmet_MA-R12367 | endoplasmic reticulum | - | Ugt1a2 or Ugt1a7c or Ugt2b1 | -
glucuronidation of S-3-hydroxy ibuprofen (No1) | 0.0034722 prot_P70691 [cytosol] + pmet_MA-R12367 [endoplasmic reticulum] → UDP [endoplasmic reticulum] + 3-hydroxy S-ibuprofen-glucuronide [endoplasmic reticulum] | several | - | Ugt1a2 | -
glucuronidation of S-3-hydroxy ibuprofen (No2) | 0.0034722 prot_Q6ZQM8 [cytosol] + pmet_MA-R12367 [endoplasmic reticulum] → UDP [endoplasmic reticulum] + 3-hydroxy S-ibuprofen-glucuronide [endoplasmic reticulum] | several | - | Ugt1a7c | -
release of 3-hydroxy-lovastatin acid form into bile | ATP [cytosol] + H2O [cytosol] + 3''-hydroxy-lovastatin acid form [cytosol] → ADP [cytosol] + H+ [cytosol] + Pi [cytosol] + 3''-hydroxy-lovastatin acid form [extracellular] | several | - | - | -
formation of 3-methoxy-acetaminophen in hepatocytes | SAM + 3-hydroxy-acetaminophen → H+ + SAH + 3-methoxy-acetaminophen | cytosol | - | - | -
sulphation of 3-methoxy-acetaminophen in hepatocytes | PAPS + SAH + 3-methoxy-acetaminophen → PAP + SAM + sulphate-conjugate-3-methoxy-acetaminophen | cytosol | - | - | -
PAPitr (reversible) | PAP [cytosol] → PAP [endoplasmic reticulum] | several | - | - | -
PAPitr | PAP [endoplasmic reticulum] → PAP [cytosol] | several | - | - | -
efflux of sulphate-conjugate-3-methoxy-acetaminophen into hepatic vein | ATP [cytosol] + H2O [cytosol] + sulphate-conjugate-3-methoxy-acetaminophen [cytosol] → ADP [cytosol] + H+ [cytosol] + Pi [cytosol] + sulphate-conjugate-3-methoxy-acetaminophen [extracellular] | several | - | - | -